Transport between e and p in an organism or community that the file does not name
Subsystem of caujManual5a (davinsaviro/21soilGEMs), a genome-scale metabolic model of an organism or community that the file does not name. It holds 64 reactions.

1. T_e_to_p_C00230_e
   Protocatechuate [extracellular] <=> Protocatechuate [periplasm]

2. T_e_to_p_C00180_e
   Benzoate [extracellular] <=> Benzoate [periplasm]

3. T_e_to_p_C00047_e
   L-Lysine [extracellular] <=> L-Lysine [periplasm]

4. T_e_to_p_C07086_e
   2-phenylacetate [extracellular] <=> 2-phenylacetate [periplasm]

5. T_e_to_p_C06473_e
   2-Dehydro-D-gluconate [extracellular] <=> 2-Dehydro-D-gluconate [periplasm]

6. T_e_to_p_C00156_e
   4-Hydroxybenzoate [extracellular] <=> 4-Hydroxybenzoate [periplasm]

7. T_e_to_p_C00334_e
   GABA [extracellular] <=> GABA [periplasm]

8. T_e_to_p_C00417_e
   cis-Aconitate [extracellular] <=> cis-Aconitate [periplasm]

9. T_e_to_p_C00033_e
   Acetate [extracellular] <=> Acetate [periplasm]

10. T_e_to_p_C00026_e
   2-Oxoglutarate [extracellular] <=> 2-Oxoglutarate [periplasm]

11. T_e_to_p_C00041_e
   L-Alanine [extracellular] <=> L-Alanine [periplasm]

12. T_e_to_p_C00062_e
   L-Arginine [extracellular] <=> L-Arginine [periplasm]

13. T_e_to_p_C00049_e
   L-Aspartate [extracellular] <=> L-Aspartate [periplasm]

14. T_e_to_p_C00090_e
   Catechol [extracellular] <=> Catechol [periplasm]

15. T_e_to_p_C00114_e
   Choline [extracellular] <=> Choline [periplasm]

16. T_e_to_p_C00158_e
   Citrate [extracellular] <=> Citrate [periplasm]

17. T_e_to_p_C00011_e
   CO2 [extracellular] <=> CO2 [periplasm]

18. T_e_to_p_C00175_e
   Co2+ [extracellular] <=> Co2+ [periplasm]

19. T_e_to_p_C00590_e
   Coniferol [extracellular] <=> Coniferol [periplasm]

20. T_e_to_p_C00097_e
   L-Cysteine [extracellular] <=> L-Cysteine [periplasm]

21. T_e_to_p_C00256_e
   D-Lactate [extracellular] <=> D-Lactate [periplasm]

22. T_e_to_p_C02679_e
   ddca [extracellular] <=> ddca [periplasm]

23. T_e_to_p_C00122_e
   Fumarate [extracellular] <=> Fumarate [periplasm]

24. T_e_to_p_C01424_e
   Gallate [extracellular] <=> Gallate [periplasm]

25. T_e_to_p_C00257_e
   GLCN [extracellular] <=> GLCN [periplasm]

26. T_e_to_p_C00025_e
   L-Glutamate [extracellular] <=> L-Glutamate [periplasm]

27. T_e_to_p_C00577_e
   D-Glyceraldehyde [extracellular] <=> D-Glyceraldehyde [periplasm]

28. T_e_to_p_C00719_e
   BET [extracellular] <=> BET [periplasm]

29. T_e_to_p_C00160_e
   Glycolate [extracellular] <=> Glycolate [periplasm]

30. T_e_to_p_C00116_e
   Glycerol [extracellular] <=> Glycerol [periplasm]

31. T_e_to_p_C00037_e
   Glycine [extracellular] <=> Glycine [periplasm]

32. T_e_to_p_C00001_e
   H2O [extracellular] <=> H2O [periplasm]

33. T_e_to_p_C00249_e
   Palmitate [extracellular] <=> Palmitate [periplasm]

34. T_e_to_p_C00135_e
   L-Histidine [extracellular] <=> L-Histidine [periplasm]

35. T_e_to_p_C00080_e
   H+ [extracellular] <=> H+ [periplasm]

36. T_e_to_p_C00311_e
   Isocitrate [extracellular] <=> Isocitrate [periplasm]

37. T_e_to_p_C00407_e
   L-Isoleucine [extracellular] <=> L-Isoleucine [periplasm]

38. T_e_to_p_C00186_e
   L-Lactate [extracellular] <=> L-Lactate [periplasm]

39. T_e_to_p_C00123_e
   L-Leucine [extracellular] <=> L-Leucine [periplasm]

40. T_e_to_p_C00079_e
   L-Phenylalanine [extracellular] <=> L-Phenylalanine [periplasm]

41. T_e_to_p_C00009_e
   Phosphate [extracellular] <=> Phosphate [periplasm]

42. T_e_to_p_C00163_e
   Propionate [extracellular] <=> Propionate [periplasm]

43. T_e_to_p_C00148_e
   L-Proline [extracellular] <=> L-Proline [periplasm]

44. T_e_to_p_C00134_e
   Putrescine [extracellular] <=> Putrescine [periplasm]

45. T_e_to_p_C00296_e
   Quinate [extracellular] <=> Quinate [periplasm]

46. T_e_to_p_C00121_e
   D-Ribose [extracellular] <=> D-Ribose [periplasm]

47. T_e_to_p_C00065_e
   L-Serine [extracellular] <=> L-Serine [periplasm]

48. T_e_to_p_C00059_e
   Sulfate [extracellular] <=> Sulfate [periplasm]

49. T_e_to_p_C00315_e
   Spermidine [extracellular] <=> Spermidine [periplasm]

50. T_e_to_p_C00042_e
   Succinate [extracellular] <=> Succinate [periplasm]

51. T_e_to_p_C00811_e
   4-Coumarate [extracellular] <=> 4-Coumarate [periplasm]

52. T_e_to_p_C00245_e
   Taurine [extracellular] <=> Taurine [periplasm]

53. T_e_to_p_C00188_e
   L-Threonine [extracellular] <=> L-Threonine [periplasm]

54. T_e_to_p_C01455_e
   Toluol [extracellular] <=> Toluol [periplasm]

55. T_e_to_p_C00320_e
   H2S2O3 [extracellular] <=> H2S2O3 [periplasm]

56. T_e_to_p_C00082_e
   L-Tyrosine [extracellular] <=> L-Tyrosine [periplasm]

57. T_e_to_p_C00183_e
   L-Valine [extracellular] <=> L-Valine [periplasm]

58. T_e_to_p_C00755_e
   Vanillin [extracellular] <=> Vanillin [periplasm]

59. T_e_to_p_C00007_e
   O2 [extracellular] <=> O2 [periplasm]

60. T_e_to_p_C00846_e
   3-Oxoadipate [extracellular] <=> 3-Oxoadipate [periplasm]

61. T_e_to_p_C09822_e, EC 3.1.2.-
   Hexahydrobenzoic acid [extracellular] <=> Hexahydrobenzoic acid [periplasm]

62. T_e_to_p_C00014_e
   NH3 [extracellular] <=> NH3 [periplasm]

63. T_e_to_p_C00469_e
   Ethanol [extracellular] <=> Ethanol [periplasm]

64. T_e_to_p_C00282_e
   H2 [extracellular] <=> H2 [periplasm]